2702.527 (emmamglass/bacterialvaginosis_interactions): Purine metabolism
Organism: Gardnerella vaginalis
60 reactions and 53 genes.
The model file names no subsystems; reactions are grouped by the subsystem or pathway that their identifiers have in BiGG, VMH, KEGG or MetaCyc, so a group may be only a fragment of its pathway.
Identifiers like pmob:HG718_01310 are KEGG genes, often of other species, which seem to stand in for this genome's matching genes.

1. Sulfate Adenylyltransferase, EC 2.7.7.4
   PPi + APS => ATP + Sulfate  (cytosol)
   Genes: pmob:HG718_01310 or abq:ABAZ39_06030 or gak:X907_0578 or azt:TSH58p_03810 or rpe:RPE_1761

2. Adenylylsulfate Kinase, EC 2.7.1.25
   ATP + APS <=> 3-phosphoadenylylsulfate + ADP + H+  (cytosol)
   Genes: pmob:HG718_01310 or abq:ABAZ39_06030 or gak:X907_0578 or azt:TSH58p_03810 or rpe:RPE_1761

3. Glutamine Ribosylpyrophosphate 5-Phosphate Amidotransferase, EC 2.4.2.14
   L-Glutamine + PRPP + H2O => L-Glutamate + 5-Phosphoribosylamine + PPi + H+  (cytosol)
   Genes: gvg:HMPREF0421_20875

4. Phosphoribosylglycinamide Synthetase, EC 6.3.4.13
   ATP + Glycine + 5-Phosphoribosylamine => ADP + Phosphate + H+ + GAR  (cytosol)
   Genes: gvg:HMPREF0421_20877

5. Phosphoribosylglycinamide Formyltransferase, EC 2.1.2.2
   10-Formyltetrahydrofolate + GAR <=> H+ + Tetrahydrofolate + N-Formyl-GAR  (cytosol)
   Genes: gvg:HMPREF0421_20872

6. 10-Formyltetrahydrofolate:5'-phosphoribosyl-5-amino-4-, EC 2.1.2.3
   10-Formyltetrahydrofolate + AICAR <=> Tetrahydrofolate + FAICAR  (cytosol)
   Genes: gvh:HMPREF9231_0718

7. IMP 1,2-hydrolase (decyclizing), EC 2.1.2.3, 3.5.4.10
   FAICAR => IMP + H2O  (cytosol)
   Genes: gvh:HMPREF9231_0718

8. IMP dehydrogenase, EC 1.1.1.205
   H2O + NAD + IMP <=> XMP + NADH + H+  (cytosol)
   Genes: gvg:HMPREF0421_20943 or gvg:HMPREF0421_20803

9. Gmp Synthetase, EC 6.3.4.1, 6.3.5.2
   ATP + NH3 + XMP => PPi + AMP + 3 H+ + GMP  (cytosol)
   Genes: gvg:HMPREF0421_20578

10. Guanylate Kinase, EC 2.7.4.8
   ATP + H+ + GMP <=> ADP + GDP  (cytosol)
   Genes: gvg:HMPREF0421_20760

11. 5'-AMP nucleotidase, EC 3.1.3.5
   H2O + GMP <=> Phosphate + Guanosine  (cytosol)
   Genes: bih:BIP78_1623

12. Guanosine ribohydrolase, EC 3.2.2.1
   Guanosine + H2O <=> Guanine + beta-D-Ribofuranose  (cytosol)
   Genes: tta:Theth_1215 or gvh:HMPREF9231_1032 or gvg:HMPREF0421_21146

13. Diphosphate 5-Phospho-Alpha-D-Ribosyltransferase, EC 2.4.2.22, 2.4.2.7, 2.4.2.8
   PRPP + Guanine => GMP + PPi + H+  (cytosol)
   Genes: gvh:HMPREF9231_0433 or gvg:HMPREF0421_20441 or gvg:HMPREF0421_20854 or syf:Synpcc7942_2454

14. Inosinase, EC 3.2.2.1, 3.2.2.2
   Inosine + H2O <=> HYXN + beta-D-Ribofuranose  (cytosol)
   Genes: tta:Theth_1215 or gvh:HMPREF9231_1032 or gvg:HMPREF0421_21146

15. Hypoxanthine Phosphoribosyltransferase, EC 2.4.2.8
   PRPP + HYXN => PPi + H+ + IMP  (cytosol)
   Genes: gvg:HMPREF0421_20441

16. ADENYLOSUCCINATE-SYNTHASE-RXN, EC 6.3.4.4
   GTP + L-Aspartate + IMP => Phosphate + GDP + 2 H+ + Adenylosuccinate  (cytosol)
   Genes: gvg:HMPREF0421_20055

17. 6-N-(1,2-dicarboxyethyl)AMP AMP-lyase, EC 4.3.2.2
   Adenylosuccinate <=> AMP + Fumarate  (cytosol)
   Genes: gvh:HMPREF9231_0908

18. 6-N-(1,2-Dicarboxyethyl)Amp Amp-Lyase, EC 4.3.2.2
   SAICAR <=> Fumarate + AICAR  (cytosol)
   Genes: gvh:HMPREF9231_0908

19. 5'-AMP nucleotidase, EC 3.1.3.5, 3.1.3.99
   H2O + IMP <=> Phosphate + Inosine  (cytosol)
   Genes: bih:BIP78_1623

20. N-Ribosyladenine Ribohydrolase, EC 3.2.2.1, 3.2.2.7
   Adenosine + H2O <=> Adenine + beta-D-Ribofuranose  (cytosol)
   Genes: tta:Theth_1215 or gvh:HMPREF9231_1032 or gvg:HMPREF0421_21146

21. ADENPRIBOSYLTRAN-RXN, EC 2.4.2.7, 2.4.2.8
   PRPP + Adenine => PPi + AMP + H+  (cytosol)
   Genes: gvg:HMPREF0421_20441 or gvg:HMPREF0421_20854 or syf:Synpcc7942_2454

22. Amp Phosphoribohydrolase, EC 3.2.2.4
   H2O + AMP <=> alpha-D-Ribose 5-phosphate + Adenine  (cytosol)
   Genes: prag:EKN56_03970

23. GMP synthase, EC 6.3.5.2
   H2O + ATP + L-Glutamine + XMP => PPi + AMP + L-Glutamate + 3 H+ + GMP  (cytosol)
   Genes: gvg:HMPREF0421_20578

24. Xanthosine 5'-Phosphate Phosphohydrolase, EC 3.1.3.5
   H2O + XMP => Phosphate + Xanthosine  (cytosol)
   Genes: bih:BIP78_1623

25. RXN0-363, EC 3.2.2.1, 3.2.2.8
   Xanthosine + H2O <=> D-Ribose + XAN  (cytosol)
   Genes: tta:Theth_1215 or gvh:HMPREF9231_1032 or gvg:HMPREF0421_21146

26. Xmp:Pyrophosphate Phosphoribosyltransferase, EC 2.4.2.22, 2.4.2.8
   PRPP + XAN => PPi + H+ + XMP  (cytosol)
   Genes: gvh:HMPREF9231_0433 or gvg:HMPREF0421_20441

27. Phosphoribosylformylglycinamidine Synthase, EC 6.3.5.3
   H2O + ATP + L-Glutamine + N-Formyl-GAR => ADP + Phosphate + L-Glutamate + H+ + 5'-Phosphoribosylformylglycinamidine  (cytosol)
   Genes: gvh:HMPREF9231_0694

28. Phosphoribosylformylglycinamidine Cyclo-Ligase, EC 6.3.3.1
   5'-Phosphoribosylformylglycinamidine + ATP <=> AIR + ADP + Phosphate + H+  (cytosol)
   Genes: ruk:A4V00_16220 or clt:CM240_2724 or gvh:HMPREF9231_0692 or erm:EYR00_11420

29. 5-Amino-1-(5-Phospho-D-Ribosyl)Imidazole:Carbon-Dioxide Ligase (Adp-Forming), EC 6.3.4.18
   ATP + H2CO3 + AIR => 5-phosphoribosyl-5-carboxyaminoimidazole + ADP + Phosphate + 2 H+  (cytosol)
   Genes: gvg:HMPREF0421_20882

30. Gtp Diphosphokinase, EC 2.7.6.5
   ATP + GTP <=> Guanosine 5'-triphosphate,3'-diphosphate + AMP + 2 H+  (cytosol)
   Genes: gvh:HMPREF9231_0928 or gvg:HMPREF0421_21112

31. Guanosine-5'-Triphosphate,3'-Diphosphate Pyrophosphatase, EC 3.6.1.11, 3.6.1.40
   H2O + Guanosine 5'-triphosphate,3'-diphosphate => Phosphate + H+ + Guanosine 3',5'-bis(diphosphate)  (cytosol)
   Genes: gvg:HMPREF0421_20721

32. Guanosine-3',5'-bis(diphosphate) 3'-pyrophosphohydrolase, EC 3.1.7.2
   Guanosine 3',5'-bis(diphosphate) + H2O => GDP + PPi  (cytosol)
   Genes: gvh:HMPREF9231_0928

33. Adenylate Cyclase, Nucleus, EC 4.6.1.1
   ATP => cAMP + PPi + H+  (cytosol)
   Genes: aba:Acid345_2395 or arp:NIES39_A07050 or ter:Tery_3412 or teh:GKE56_07695

34. Guanylate Cyclase, Nucleus, EC 4.6.1.1, 4.6.1.2
   GTP => cGMP + PPi + H+  (cytosol)
   Genes: aba:Acid345_2395 or arp:NIES39_A07050 or ter:Tery_3412 or teh:GKE56_07695

35. APS:ATP adenylyltransferase, EC 2.7.7.53
   ATP + APS => AppppA + Sulfate + H+  (cytosol)
   Genes: cef:CE0265

36. P1,P4-Bis(5'-Adenosyl)-Tetraphosphate Adenylohydrolase, EC 3.6.1.17, 3.6.1.61
   H2O + AppppA <=> ATP + AMP + H+  (cytosol)
   Genes: pas:Pars_2202

37. ADP:ATP adenylyltransferase, EC 2.7.7.53
   ATP + ADP => Phosphate + H+ + AppppA  (cytosol)
   Genes: cef:CE0265

38. 3.6.4.9-RXN, EC 3.6.1.15, 3.6.1.3, 3.6.1.5
   H2O + ATP => ADP + Phosphate + H+  (cytosol)
   Genes: cmq:B840_02390 or cki:Calkr_2296 or cben:EG339_12470

39. 2'-Deoxyinosine-5'-triphosphate pyrophosphohydrolase, EC 3.6.1.-, 3.6.1.19
   dITP + H2O => dIMP + PPi + 2 H+  (cytosol)
   Genes: hadh:FRZ61_49710 or cst:CLOST_0588 or gvh:HMPREF9231_1158

40. GTP diphosphohydrolase (diphosphate-forming), EC 3.6.1.19, 3.6.1.8
   H2O + GTP => PPi + 2 H+ + GMP  (cytosol)
   Genes: hadh:FRZ61_49710 or cst:CLOST_0588 or gvh:HMPREF9231_1158

41. Inosine 5'-triphosphate pyrophosphohydrolase, EC 3.6.1.-, 3.6.1.19, 3.6.1.8
   ITP + H2O => PPi + 2 H+ + IMP  (cytosol)
   Genes: hadh:FRZ61_49710 or cst:CLOST_0588 or gvh:HMPREF9231_1158

42. 1-(5'-Phosphoribosyl)-5-Amino-4-Imidazolecarboxamide:Pyrophosphate Phosphoribosyltransferase, EC 2.4.2.7
   5-Amino-4-imidazolecarboxyamide + PRPP => AICAR + PPi + H+  (cytosol)
   Genes: gvg:HMPREF0421_20854 or syf:Synpcc7942_2454

43. Atp:Damp Phosphotransferase, EC 2.7.4.11, 2.7.4.3
   dAMP + ATP + H+ <=> dADP + ADP  (cytosol)
   Genes: gvg:HMPREF0421_21262

44. 2'-Deoxyadenosine 5'-diphosphate:oxidized-thioredoxin, EC 1.17.4.1
   ADP + trdrd <=> H2O + dADP + trdox  (cytosol)
   Genes: gvg:HMPREF0421_21333 or mev:Metev_0772 or gvg:HMPREF0421_21332

45. dATP:pyruvate 2-O-phosphotransferase, EC 2.7.1.40
   Phosphoenolpyruvate + H+ + dADP <=> dATP + Pyruvate  (cytosol)
   Genes: gvh:HMPREF9231_0596

46. GTP:pyruvate 2-O-phosphotransferase, EC 2.7.1.40
   GDP + Phosphoenolpyruvate + H+ <=> Pyruvate + GTP  (cytosol)
   Genes: gvh:HMPREF9231_0596

47. dATP:pyruvate O2-phosphotransferase, EC 2.7.1.40
   Phosphoenolpyruvate + H+ + dGDP <=> Pyruvate + dGTP  (cytosol)
   Genes: gvh:HMPREF9231_0596

48. 2'-Deoxyguanosine 5'-triphosphate diphosphohydrolase, EC 3.6.1.-, 3.6.1.19
   dGTP + H2O => dGMP + PPi + 2 H+  (cytosol)
   Genes: hadh:FRZ61_49710 or cst:CLOST_0588 or gvh:HMPREF9231_1158

49. Dgmp Phosphotransferase, EC 2.7.4.12, 2.7.4.8
   ATP + H+ + dGMP <=> ADP + dGDP  (cytosol)
   Genes: gvg:HMPREF0421_20760

50. 2'-Deoxyguanosine 5'-diphosphate:oxidized-thioredoxin, EC 1.17.4.1
   GDP + trdrd <=> dGDP + H2O + trdox  (cytosol)
   Genes: gvg:HMPREF0421_21333 or mev:Metev_0772 or gvg:HMPREF0421_21332

51. 2'-Deoxyguanosine 5'-monophosphate phosphohydrolase, EC 3.1.3.5
   H2O + dGMP => Phosphate + Deoxyguanosine  (cytosol)
   Genes: bih:BIP78_1623

52. dGTP triphosphohydrolase, EC 3.1.5.1
   H2O + dGTP <=> Deoxyguanosine + Triphosphate + H+  (cytosol)
   Genes: gvg:HMPREF0421_20910

53. Adenylokinase, EC 2.7.4.3
   ATP + AMP + H+ <=> 2 ADP  (cytosol)
   Genes: gvg:HMPREF0421_21262

54. 5-carboxyamino-1-(5-phospho-D-ribosyl)imidazole carboxymutase, EC 5.4.99.18
   5'-Phosphoribosyl-4-carboxy-5-aminoimidazole => 5-phosphoribosyl-5-carboxyaminoimidazole + H+  (cytosol)
   Genes: gvg:HMPREF0421_20883

55. P1,P4-Bis(5'-nucleosyl)-tetraphosphate nucleotidohydrolase, EC 3.6.1.17
   XppppX + H2O => H+ + XMP + XTP  (cytosol)
   Genes: pas:Pars_2202

56. XTP pyrophosphohydrolase, EC 3.6.1.-, 3.6.1.19, 3.6.1.66
   XTP + H2O => PPi + 2 H+ + XMP  (cytosol)
   Genes: hadh:FRZ61_49710 or cst:CLOST_0588 or gvh:HMPREF9231_1158

57. Bis(5'-Nucleosyl)-Tetraphosphatase (Asymmetrical), EC 3.6.1.17
   GppppG + H2O => GTP + H+ + GMP  (cytosol)
   Genes: pas:Pars_2202

58. 5'-Nucleotidase, EC 3.1.3.5
   H2O + AMP => Phosphate + Adenosine  (cytosol)
   Genes: bih:BIP78_1623

59. 2'-Deoxyadenosine 5'-monophosphate phosphohydrolase, EC 3.1.3.5
   H2O + dAMP => Deoxyadenosine + Phosphate  (cytosol)
   Genes: bih:BIP78_1623

60. Phosphoribosylaminoimidazole-Succinocarboxamide Synthetase, EC 6.3.2.6
   ATP + L-Aspartate + 5'-Phosphoribosyl-4-carboxy-5-aminoimidazole => ADP + Phosphate + 2 H+ + SAICAR  (cytosol)
   Genes: gvh:HMPREF9231_0695